AGORA2 Ruminococcaceae nov ERR1022443: Nucleotide interconversion
Organism: Ruminococcaceae nov ERR1022443
36 reactions and 23 genes.

1. Adenylate Kinase, EC 2.7.4.3
   AMP + ATP <=> 2 ADP  (cytosol)
   Genes: ERR1022443.contigs.RAST.CDS.545
   Rhea 12976; KEGG R00127; MetaNetX MNXR95450

2. ADPribose Diphosphatase, EC 3.6.1.13
   ADPribose + Water => AMP + 2 proton + alpha-D-Ribose 5-phosphate  (cytosol)
   Genes: ERR1022443.contigs.RAST.CDS.2514 or ERR1022443.contigs.RAST.CDS.2477
   MetaNetX MNXR95480

3. Adenylosuccinate Synthase, EC 6.3.4.4
   L-aspartate + GTP + IMP => N6-(1,2-Dicarboxyethyl)-AMP + GDP + 2 proton + hydrogenphosphate  (cytosol)
   Genes: ERR1022443.contigs.RAST.CDS.2810
   Rhea 15756; KEGG R01135; MetaNetX MNXR95495

4. 3, 5-Bisphosphate Nucleotidase, EC 3.1.3.7, 3.1.3.97
   Water + adenosine 3,5-bismonophosphate(4-) => AMP + hydrogenphosphate  (cytosol)
   Rhea 10043; KEGG R00188; MetaNetX MNXR96321

5. ATPcytidine 5-Phosphotransferase, EC 2.7.1.213, 2.7.1.48
   ATP + Cytidine => ADP + CMP + proton  (cytosol)
   Genes: ERR1022443.contigs.RAST.CDS.2902
   Rhea 24677; KEGG R00513; MetaNetX MNXR97041

6. cytidine kinase (GTP), EC 2.7.1.213, 2.7.1.48
   Cytidine + GTP => CMP + GDP + proton  (cytosol)
   Genes: ERR1022443.contigs.RAST.CDS.2902
   Rhea 28165; KEGG R00517; MetaNetX MNXR97042

7. ITPcytidine 5-phosphotransferase, EC 2.7.4.14
   Cytidine + ITP(3-) => CMP + proton + IDP(3-)  (cytosol)
   Genes: ERR1022443.contigs.RAST.CDS.2828 or ERR1022443.contigs.RAST.CDS.688
   MetaNetX MNXR73711

8. Cytidylate Kinase (CMP), EC 2.7.4.14, 2.7.4.25
   ATP + CMP <=> ADP + CDP  (cytosol)
   Genes: ERR1022443.contigs.RAST.CDS.2828 or ERR1022443.contigs.RAST.CDS.688
   Rhea 11603; KEGG R00512; MetaNetX MNXR97047

9. Nucleoside-Diphosphate Kinase (ATP:CDP), EC 2.7.4.6
   ATP + CDP <=> ADP + CTP  (cytosol)
   Rhea 25240; KEGG R00570; MetaNetX MNXR101936

10. ribonucleoside-triphosphate reductase (CTP), EC 1.17.4.2
   CTP + Reduced thioredoxin => dCTP + Water + Oxidized thioredoxin  (cytosol)
   Genes: ERR1022443.contigs.RAST.CDS.2668 or ERR1022443.contigs.RAST.CDS.996
   KEGG R02022; MetaNetX MNXR104076

11. Cytidylate Kinase (dCMP), EC 2.7.4.13, 2.7.4.14, 2.7.4.25
   ATP + dCMP <=> ADP + dCDP  (cytosol)
   Genes: ERR1022443.contigs.RAST.CDS.2828 or ERR1022443.contigs.RAST.CDS.688
   Rhea 25097; KEGG R01665; MetaNetX MNXR97053

12. Deoxyguanylate Kinase (dGMP:ATP), EC 2.7.4.12, 2.7.4.13, 2.7.4.8
   ATP + dGMP <=> ADP + dGDP  (cytosol)
   Genes: ERR1022443.contigs.RAST.CDS.1260
   Rhea 12700; KEGG R02090; MetaNetX MNXR97320

13. DTMP Kinase, EC 2.7.4.12, 2.7.4.13, 2.7.4.9
   ATP + dTMP => ADP + dTDP  (cytosol)
   Genes: ERR1022443.contigs.RAST.CDS.275
   Rhea 13520; KEGG R02094; MetaNetX MNXR97804

14. Nucleoside-Diphosphate Kinase (ATP:dTDP), EC 2.7.4.6
   ATP + dTDP <=> ADP + dTTP  (cytosol)
   Rhea 27685; KEGG R02093; MetaNetX MNXR101937

15. Deoxyuridine Phosphorylase, EC 2.4.2.1, 2.4.2.2, 2.4.2.3, 2.4.2.4
   Deoxyuridine + hydrogenphosphate <=> 2-Deoxy-D-ribose 1-phosphate + uracil  (cytosol)
   Genes: (ERR1022443.contigs.RAST.CDS.972 or ERR1022443.contigs.RAST.CDS.652) or ERR1022443.contigs.RAST.CDS.969
   Rhea 22827; KEGG R02484; MetaNetX MNXR97818

16. Guanosine ribohydrolase, EC 3.2.2.1
   Guanosine + Water => Guanine + D-ribose  (cytosol)
   Genes: ERR1022443.contigs.RAST.CDS.388 or ERR1022443.contigs.RAST.CDS.623 or ERR1022443.contigs.RAST.CDS.466
   MetaNetX MNXR69180

17. IMP Dehydrogenase, EC 1.1.1.205
   Water + IMP + Nicotinamide adenine dinucleotide => proton + Nicotinamide adenine dinucleotide - reduced + Xanthosine 5-phosphate  (cytosol)
   Genes: ERR1022443.contigs.RAST.CDS.571 or ERR1022443.contigs.RAST.CDS.1726
   Rhea 11711; KEGG R01130; MetaNetX MNXR100830

18. GMP Synthase, EC 6.3.5.2
   ATP + L-glutamine + Water + Xanthosine 5-phosphate => AMP + L-glutamate + GMP + 2 proton + Diphosphate  (cytosol)
   Genes: ERR1022443.contigs.RAST.CDS.2812
   Rhea 11683; KEGG R01231; MetaNetX MNXR100384

19. Guanylate Kinase (GMP:ATP), EC 2.7.4.8
   ATP + GMP <=> ADP + GDP  (cytosol)
   Genes: ERR1022443.contigs.RAST.CDS.1260
   Rhea 20783; KEGG R00332; MetaNetX MNXR100144

20. guanylate kinase (GMPdATP), EC 2.7.4.8
   dATP + GMP <=> dADP + GDP  (cytosol)
   Genes: ERR1022443.contigs.RAST.CDS.1260
   MetaNetX MNXR69139

21. ATP:AMP Phosphotransferase Ec:2.7.4.11
   ATP + dAMP(2-) <=> ADP + dADP  (cytosol)
   Genes: ERR1022443.contigs.RAST.CDS.545
   MetaNetX MNXR68634

22. Inosine hydrolase, EC 3.2.2.8
   Water + Inosine => Hypoxanthine + D-ribose  (cytosol)
   Genes: ERR1022443.contigs.RAST.CDS.623 or ERR1022443.contigs.RAST.CDS.388 or ERR1022443.contigs.RAST.CDS.466
   MetaNetX MNXR69281

23. Nucleoside-Diphosphate Kinase (ATP:GDP), EC 2.7.4.6
   ATP + GDP <=> ADP + GTP  (cytosol)
   Rhea 27689; KEGG R00330; MetaNetX MNXR96119

24. Nucleoside-Diphosphate Kinase (ATP:UDP), EC 2.7.4.6
   ATP + UDP <=> ADP + UTP  (cytosol)
   Rhea 25101; KEGG R00156; MetaNetX MNXR101935

25. CTP Synthase (NH3), EC 6.3.4.2
   ATP + Ammonium + UTP => ADP + CTP + 2 proton + hydrogenphosphate  (cytosol)
   Genes: ERR1022443.contigs.RAST.CDS.1508
   Rhea 16600; KEGG R00571; MetaNetX MNXR96944

26. UTPcytidine 5-phosphotransferase, EC 2.7.1.48
   Cytidine + UTP => CMP + proton + UDP  (cytosol)
   Genes: ERR1022443.contigs.RAST.CDS.2902
   MetaNetX MNXR73672

27. ribonucleoside-triphosphate reductase (UTP), EC 1.17.4.2
   Reduced thioredoxin + UTP => dUTP + Water + Oxidized thioredoxin  (cytosol)
   Genes: ERR1022443.contigs.RAST.CDS.996 or ERR1022443.contigs.RAST.CDS.2668
   KEGG R02023; MetaNetX MNXR104079

28. Purine-Nucleoside Phosphorylase (Adenosine), EC 2.4.2.1
   Adenosine + hydrogenphosphate <=> Adenine + alpha-D-Ribose 1-phosphate  (cytosol)
   Genes: ERR1022443.contigs.RAST.CDS.652 or ERR1022443.contigs.RAST.CDS.972
   Rhea 27645; KEGG R01561; MetaNetX MNXR103343

29. adenine deaminase, EC 3.5.4.2
   Adenine + Water + proton => Hypoxanthine + Ammonium  (cytosol)
   Genes: ERR1022443.contigs.RAST.CDS.1098
   Rhea 23691; KEGG R01244; MetaNetX MNXR95443

30. Purine-Nucleoside Phosphorylase (Xanthosine), EC 2.4.2.-, 2.4.2.1
   hydrogenphosphate + xanthosine <=> alpha-D-Ribose 1-phosphate + Xanthine  (cytosol)
   Genes: ERR1022443.contigs.RAST.CDS.652 or ERR1022443.contigs.RAST.CDS.972
   Rhea 27641; KEGG R02297; MetaNetX MNXR103349

31. ribonucleoside-triphosphate reductase (ATP), EC 1.17.4.2
   ATP + Reduced thioredoxin => dATP + Water + Oxidized thioredoxin  (cytosol)
   Genes: ERR1022443.contigs.RAST.CDS.996 or ERR1022443.contigs.RAST.CDS.2668
   KEGG R02014; MetaNetX MNXR104070

32. ribonucleoside-triphosphate reductase (GTP), EC 1.17.4.2
   GTP + Reduced thioredoxin => dGTP + Water + Oxidized thioredoxin  (cytosol)
   Genes: ERR1022443.contigs.RAST.CDS.2668 or ERR1022443.contigs.RAST.CDS.996
   KEGG R02020; MetaNetX MNXR104073

33. Nucleoside triphosphate tripolyhydrolase, EC 3.1.5.1
   dGTP + Water => Deoxyguanosine + triphosphate(5-)  (cytosol)
   Genes: ERR1022443.contigs.RAST.CDS.2238
   MetaNetX MNXR69563

34. adenylate kinase (Inorganic triphosphate), EC 2.7.4.3
   AMP + triphosphate(5-) <=> ADP + Diphosphate  (cytosol)
   Genes: ERR1022443.contigs.RAST.CDS.545
   MetaNetX MNXR480

35. UMP Kinase, EC 2.7.4.14, 2.7.4.22, 2.7.4.4
   ATP + UMP <=> ADP + UDP  (cytosol)
   KEGG R00158; MetaNetX MNXR105118

36. Xanthosine hydrolase, EC 3.2.2.8
   Water + xanthosine => D-ribose + Xanthine  (cytosol)
   Genes: ERR1022443.contigs.RAST.CDS.466 or ERR1022443.contigs.RAST.CDS.388 or ERR1022443.contigs.RAST.CDS.623
   MetaNetX MNXR70077